A KEGG organism pathway
Organism: Aquipluma nitroreducens (Prokaryotes > Bacteria > Bacteroidota > Aquipluma) (part 2 of 2)
The steps and any description are KEGG's general ones. This genome's genes are matched to them by orthology.

Further reactions:
* L-Aspartate <=> 4-Phospho-L-aspartate. ATP + L-Aspartate <=> ADP + 4-Phospho-L-aspartate (R00480, EC 2.7.2.4). Catalysed by aspartate kinase: AQPE_2080, AQPE_3538, AQPE_4949; bifunctional aspartokinase / homoserine dehydrogenase 1: AQPE_0567.
* 4-Phospho-L-aspartate <=> L-Aspartate 4-semialdehyde. L-Aspartate 4-semialdehyde + Orthophosphate + NADP+ <=> 4-Phospho-L-aspartate + NADPH + H+ (R02291, EC 1.2.1.11). Catalysed by aspartate-semialdehyde dehydrogenase: AQPE_2701.
* L-Ribulose 5-phosphate <=> D-Xylulose 5-phosphate (R05850, EC 5.1.3.4). Catalysed by L-ribulose-5-phosphate 4-epimerase: AQPE_1032.
* D-Fructose 6-phosphate <=> D-Fructose 1,6-bisphosphate. ATP + D-Fructose 6-phosphate <=> ADP + D-Fructose 1,6-bisphosphate (R00756, EC 2.7.1.11). Catalysed by 6-phosphofructokinase 1: AQPE_4832; ATP-dependent phosphofructokinase / diphosphate-dependent phosphofructokinase: AQPE_1367.
* Oxaloacetate <=> Phosphoenolpyruvate. ATP + Oxaloacetate <=> ADP + Phosphoenolpyruvate + CO2 (R00341, EC 4.1.1.49). Catalysed by phosphoenolpyruvate carboxykinase (ATP): AQPE_5017.
* Nitrate <=> Nitrite. Nitrate + Hydroquinone <=> Nitrite + Quinone + H2O (R09497, EC 1.7.5.1). Catalysed by nitrate reductase / nitrite oxidoreductase, alpha subunit: AQPE_4267, AQPE_4290; nitrate reductase / nitrite oxidoreductase, beta subunit: AQPE_4266, AQPE_4289; nitrate reductase gamma subunit: AQPE_4264, AQPE_4287.
* (Z)-But-2-ene-1,2,3-tricarboxylate <=> (2S,3R)-3-Hydroxybutane-1,2,3-tricarboxylate. (2S,3R)-3-Hydroxybutane-1,2,3-tricarboxylate <=> (Z)-But-2-ene-1,2,3-tricarboxylate + H2O (R04425, EC 4.2.1.99). Catalysed by aconitate hydratase A / 2-methylisocitrate dehydratase: AQPE_5028.
* Nitric oxide <=> Nitrous oxide. 2 Nitric oxide + 2 Ferrocytochrome c + 2 H+ <=> Nitrous oxide + 2 Ferricytochrome c + H2O (R00294, EC 1.7.2.5). Catalysed by nitric oxide reductase subunit B: AQPE_1071.
* Acetate <=> Acetyl-CoA. ATP + Acetate + CoA <=> ADP + Acetyl-CoA + Orthophosphate (R00229, EC 6.2.1.13). Catalysed by acetate---CoA ligase (ADP-forming): AQPE_1661.
* Glycolate <=> Glyoxylate. Glycolate + NAD+ <=> Glyoxylate + NADH + H+ (R00717, EC 1.1.1.29). Catalysed by glycerate dehydrogenase: AQPE_4942.
* Pyruvate <=> Phosphoenolpyruvate. ATP + Pyruvate <=> ADP + Phosphoenolpyruvate (R00200, EC 2.7.1.40). Catalysed by pyruvate kinase: AQPE_5020.
* Phosphonoacetaldehyde <=> Acetaldehyde. Phosphonoacetaldehyde + H2O <=> Acetaldehyde + Orthophosphate (R00747, EC 3.11.1.1). Catalysed by phosphonoacetaldehyde hydrolase: AQPE_2538.
* Pyruvate <=> Acetyl-CoA. Pyruvate + CoA + NAD+ <=> Acetyl-CoA + CO2 + NADH + H+ (R00209, EC 1.2.1.104). Catalysed by dihydrolipoyl dehydrogenase: AQPE_1388, AQPE_3534; pyruvate dehydrogenase E2 component (dihydrolipoyllysine-residue acetyltransferase): AQPE_3535, AQPE_3536.
* Succinate semialdehyde <=> Succinate. Succinate semialdehyde + NAD+ + H2O <=> Succinate + NADH + H+ (R00713, EC 1.2.1.16). Catalysed by succinate-semialdehyde dehydrogenase / glutarate-semialdehyde dehydrogenase: AQPE_2275.
* Succinate semialdehyde <=> Succinate. Succinate semialdehyde + NADP+ + H2O <=> Succinate + NADPH + H+ (R00714, EC 1.2.1.16, 1.2.1.79). Catalysed by succinate-semialdehyde dehydrogenase / glutarate-semialdehyde dehydrogenase: AQPE_2275.
* (S)-3-Hydroxybutanoyl-CoA <=> Acetoacetyl-CoA. (S)-3-Hydroxybutanoyl-CoA + NADP+ <=> Acetoacetyl-CoA + NADPH + H+ (R01976, EC 1.1.1.157). Catalysed by 3-hydroxybutyryl-CoA dehydrogenase: AQPE_0580.
* L-Glutamate <=> L-Glutamine. 2 L-Glutamate + NADP+ <=> L-Glutamine + 2-Oxoglutarate + NADPH + H+ (R00114, EC 1.4.1.13). Catalysed by glutamate synthase (NADPH) large chain: AQPE_0761; glutamate synthase (NADPH) small chain: AQPE_0760, AQPE_3890, AQPE_4131.
* 2-Oxoglutarate <=> Succinyl-CoA. 2-Oxoglutarate + CoA + NAD+ <=> Succinyl-CoA + CO2 + NADH + H+ (R08549, EC 1.2.1.105). Catalysed by 2-oxoglutarate dehydrogenase E1 component: AQPE_0705; dihydrolipoyl dehydrogenase: AQPE_1388, AQPE_3534; 2-oxoglutarate dehydrogenase E2 component (dihydrolipoamide succinyltransferase): AQPE_0704, AQPE_4975.
* L-Glutamate <=> L-Glutamyl-tRNA(Glu). tRNA(Glu) + L-Glutamate + ATP <=> L-Glutamyl-tRNA(Glu) + Diphosphate + AMP (R05578, EC 6.1.1.17). Catalysed by glutamyl-tRNA synthetase: AQPE_1402.
* L-Glutamyl-tRNA(Glu) <=> (S)-4-Amino-5-oxopentanoate. L-Glutamyl-tRNA(Glu) + NADPH + H+ <=> (S)-4-Amino-5-oxopentanoate + tRNA(Glu) + NADP+ (R04109, EC 1.2.1.70). Catalysed by glutamyl-tRNA reductase: AQPE_3927.
* (S)-4-Amino-5-oxopentanoate <=> 5-Aminolevulinate. 5-Aminolevulinate <=> (S)-4-Amino-5-oxopentanoate (R02272, EC 5.4.3.8). Catalysed by glutamate-1-semialdehyde 2,1-aminomutase: AQPE_3923.
* 5-Aminolevulinate <=> Porphobilinogen. 2 5-Aminolevulinate <=> Porphobilinogen + 2 H2O (R00036, EC 4.2.1.24). Catalysed by porphobilinogen synthase: AQPE_3924.
* Porphobilinogen <=> Hydroxymethylbilane. 4 Porphobilinogen + H2O <=> Hydroxymethylbilane + 4 Ammonia (R00084, EC 2.5.1.61). Catalysed by hydroxymethylbilane synthase: AQPE_3926.
* Hydroxymethylbilane <=> Uroporphyrinogen III. Hydroxymethylbilane <=> Uroporphyrinogen III + H2O (R03165, EC 4.2.1.75). Catalysed by uroporphyrinogen-III synthase: AQPE_0017, AQPE_2321, AQPE_3925.
* Uroporphyrinogen III <=> Precorrin 2. 2 S-Adenosyl-L-methionine + Uroporphyrinogen III <=> 2 S-Adenosyl-L-homocysteine + Precorrin 2 (R03194, EC 2.1.1.107). Catalysed by uroporphyrin-III C-methyltransferase: AQPE_0015, AQPE_4062.
* 3-Phospho-D-glycerate <=> 3-Phosphonooxypyruvate. 3-Phospho-D-glycerate + NAD+ <=> 3-Phosphonooxypyruvate + NADH + H+ (R01513, EC 1.1.1.95). Catalysed by D-3-phosphoglycerate dehydrogenase / 2-oxoglutarate reductase: AQPE_1118, AQPE_4686.
* Glycerone phosphate <=> Methylglyoxal. Glycerone phosphate <=> Methylglyoxal + Orthophosphate (R01016, EC 4.2.3.3). Catalysed by methylglyoxal synthase: AQPE_4978.
* D-Fructose 6-phosphate <=> D-Fructose 1,6-bisphosphate. Diphosphate + D-Fructose 6-phosphate <=> Orthophosphate + D-Fructose 1,6-bisphosphate (R00764, EC 2.7.1.90). Catalysed by diphosphate-dependent phosphofructokinase: AQPE_3637; ATP-dependent phosphofructokinase / diphosphate-dependent phosphofructokinase: AQPE_1367.
* D-Ribose 5-phosphate <=> 5-Phospho-alpha-D-ribose 1-diphosphate. ATP + D-Ribose 5-phosphate <=> AMP + 5-Phospho-alpha-D-ribose 1-diphosphate (R01049, EC 2.7.6.1). Catalysed by ribose-phosphate pyrophosphokinase: AQPE_0927.
* Glutaconyl-1-CoA <=> Crotonoyl-CoA. Glutaconyl-1-CoA <=> Crotonoyl-CoA + CO2 (R03028, EC 1.3.8.6, 7.2.4.5). Catalysed by carboxybiotin decarboxylase: AQPE_3750, AQPE_3751; glutaconyl-CoA/methylmalonyl-CoA decarboxylase subunit gamma: AQPE_3752.
* D-Lysine <=> 6-Amino-2-oxohexanoate. D-Lysine + 2-Oxo acid <=> 6-Amino-2-oxohexanoate + D-Amino acid (R02851, EC 2.6.1.21). Catalysed by D-alanine transaminase: AQPE_1106.
* L-Serine <=> O-Acetyl-L-serine. L-Serine + Acetyl-CoA <=> O-Acetyl-L-serine + CoA (R00586, EC 2.3.1.30). Catalysed by serine O-acetyltransferase: AQPE_3949.
* Hydrogen sulfide + O-Acetyl-L-serine <=> Acetate + L-Cysteine. O-Acetyl-L-serine + Hydrogen sulfide <=> L-Cysteine + Acetate (R00897, EC 2.5.1.47). Catalysed by cysteine synthase: AQPE_4054, AQPE_4055, AQPE_4162, AQPE_4408.
* L-Serine <=> 5,10-Methylenetetrahydromethanopterin. L-Serine + 5,6,7,8-Tetrahydromethanopterin <=> 5,10-Methylenetetrahydromethanopterin + Glycine + H2O (R09099, EC 2.1.2.1). Catalysed by glycine hydroxymethyltransferase: AQPE_5006.
* 2-Phospho-D-glycerate <=> 3-Phospho-D-glycerate (R01518, EC 5.4.2.12). Catalysed by 2,3-bisphosphoglycerate-independent phosphoglycerate mutase: AQPE_3300; 2,3-bisphosphoglycerate-independent phosphoglycerate mutase: AQPE_0566.
* alpha-D-Glucose 6-phosphate <=> beta-D-Fructose 6-phosphate (R02740, EC 5.3.1.9). Catalysed by glucose-6-phosphate isomerase: AQPE_3509.
* Toluate <=> cis-1,2-Dihydroxy-4-methylcyclohexa-3,5-diene-1-carboxylate. Toluate + Oxygen + NADPH + H+ <=> cis-1,2-Dihydroxy-4-methylcyclohexa-3,5-diene-1-carboxylate + NADP+ (R05291, EC 1.14.12.-). Catalysed by benzoate/toluate 1,2-dioxygenase reductase component: AQPE_1456.
* Benzoate <=> (1R,6S)-1,6-Dihydroxycyclohexa-2,4-diene-1-carboxylate. Benzoate + NADPH + H+ + Oxygen <=> (1R,6S)-1,6-Dihydroxycyclohexa-2,4-diene-1-carboxylate + NADP+ (R05622, EC 1.14.12.10). Catalysed by benzoate/toluate 1,2-dioxygenase reductase component: AQPE_1456.
* D-Gluconic acid <=> 2-Keto-D-gluconic acid. D-Gluconic acid + FAD <=> 2-Keto-D-gluconic acid + FADH2 (R01741, EC 1.1.99.3). Catalysed by gluconate 2-dehydrogenase gamma chain: AQPE_4438.
* L-Aspartate 4-semialdehyde <=> (2S,4S)-4-Hydroxy-2,3,4,5-tetrahydrodipicolinate. L-Aspartate 4-semialdehyde + Pyruvate <=> (2S,4S)-4-Hydroxy-2,3,4,5-tetrahydrodipicolinate + H2O (R10147, EC 4.3.3.7). Catalysed by 4-hydroxy-tetrahydrodipicolinate synthase: AQPE_0051.
* D-Tagaturonate <=> D-Fructuronate (R11624, EC 5.1.2.7). Catalysed by tagaturonate epimerase: AQPE_3855.
* Ammonia <=> L-Glutamine. ATP + L-Glutamate + Ammonia <=> ADP + Orthophosphate + L-Glutamine (R00253, EC 6.3.1.2). Catalysed by glutamine synthetase: AQPE_1479, AQPE_4489.
* Acrylic acid <=> Acrylamide. Acrylic acid + Ammonia <=> Acrylamide + H2O (R05551, EC 3.5.1.4). Catalysed by amidase: AQPE_2082.
* 3'-Phosphoadenylyl sulfate <=> Adenylyl sulfate. 3'-Phosphoadenylyl sulfate + H2O <=> Adenylyl sulfate + Orthophosphate (R00508, EC 3.1.3.7). Catalysed by 3'(2'), 5'-bisphosphate nucleotidase: AQPE_0483; bifunctional oligoribonuclease and PAP phosphatase NrnA: AQPE_3796.
* O-Succinyl-L-homoserine + Hydrogen sulfide <=> L-Homocysteine + Succinate (R01288, EC 2.5.1.48). Catalysed by cystathionine gamma-synthase: AQPE_4334.
* Hydrogen sulfide <=> Polysulfide. n Hydrogen sulfide + n Quinone <=> Polysulfide + n Hydroquinone (R10152, EC 1.8.5.4). Catalysed by sulfide:quinone oxidoreductase: AQPE_2404, AQPE_2419.
* Thiosulfate <=> Sulfite. Thiosulfate + Cyanide ion <=> Sulfite + Thiocyanate (R01931, EC 2.8.1.1). Catalysed by thiosulfate/3-mercaptopyruvate sulfurtransferase: AQPE_4499; thiosulfate sulfurtransferase: AQPE_2405.
* Thiosulfate <=> Hydrogen sulfide. Thiosulfate + Menaquinol <=> Sulfite + Hydrogen sulfide + Menaquinone (R10149, EC 1.8.5.5). Catalysed by thiosulfate reductase / polysulfide reductase chain A: AQPE_4496.
* Carbamoyl phosphate <=> Ammonia + CO2. ATP + Ammonia + HCO3- <=> ADP + Carbamoyl phosphate + H2O (R00150, EC 2.7.2.2). Catalysed by carbamate kinase: AQPE_5024.
* UDP-glucose <=> UDP-glucuronate. UDP-glucose + H2O + 2 NAD+ <=> UDP-glucuronate + 2 NADH + 2 H+ (R00286, EC 1.1.1.22). Catalysed by UDPglucose 6-dehydrogenase: AQPE_4990.
* O-Phospho-L-serine <=> L-Serine. O-Phospho-L-serine + H2O <=> L-Serine + Orthophosphate (R00582, EC 3.1.3.3). Catalysed by phosphoserine phosphatase: AQPE_2182.
* D-Fructose 1-phosphate <=> Glycerone phosphate. D-Fructose 1-phosphate <=> Glycerone phosphate + D-Glyceraldehyde (R02568, EC 4.1.2.13). Catalysed by fructose-bisphosphate aldolase, class II: AQPE_3456, AQPE_3457.
* D-Glucose 1-phosphate <=> alpha-D-Glucose. D-Glucose 1-phosphate + H2O <=> alpha-D-Glucose + Orthophosphate (R00947, EC 3.1.3.10). Catalysed by glucose-1-phosphatase: AQPE_2186.
* alpha-D-Glucose <=> beta-D-Glucose (R01602, EC 5.1.3.3). Catalysed by aldose 1-epimerase: AQPE_1020, AQPE_1945, AQPE_4147.
* D-Glucono-1,5-lactone <=> D-Gluconic acid. D-Glucono-1,5-lactone + H2O <=> D-Gluconic acid (R01519, EC 3.1.1.17). Catalysed by gluconolactonase: AQPE_3770.
* beta-D-Glucose <=> beta-D-Glucose 6-phosphate. ATP + beta-D-Glucose <=> ADP + beta-D-Glucose 6-phosphate (R01600, EC 2.7.1.1, 2.7.1.2). Catalysed by hexokinase: AQPE_4485; glucokinase: AQPE_2661.
* alpha-D-Glucose <=> alpha-D-Glucose 6-phosphate. ATP + alpha-D-Glucose <=> ADP + alpha-D-Glucose 6-phosphate (R01786, EC 2.7.1.1, 2.7.1.2). Catalysed by hexokinase: AQPE_4485; glucokinase: AQPE_2661.
* D-Glucose 1-phosphate <=> alpha-D-Glucose 6-phosphate (R00959, EC 5.4.2.2). Catalysed by phosphoglucomutase: AQPE_1040.
* Benzoyl phosphate <=> Benzoate. Benzoyl phosphate + H2O <=> Benzoate + Orthophosphate (R01421, EC 3.6.1.7). Catalysed by acylphosphatase: AQPE_3260.
* D-Glucuronate <=> D-Fructuronate (R01482, EC 5.3.1.12). Catalysed by glucuronate isomerase: AQPE_3856.
* Pyridoxamine <=> Pyridoxal. Pyridoxamine + H2O + Oxygen <=> Pyridoxal + Ammonia + Hydrogen peroxide (R01710, EC 1.4.3.5). Catalysed by pyridoxamine 5'-phosphate oxidase: AQPE_0045.
* Pyridoxine <=> Pyridoxal. Pyridoxine + Oxygen <=> Pyridoxal + Hydrogen peroxide (R01711, EC 1.4.3.5). Catalysed by pyridoxamine 5'-phosphate oxidase: AQPE_0045.
* O-Phospho-L-homoserine <=> L-Threonine. O-Phospho-L-homoserine + H2O <=> L-Threonine + Orthophosphate (R01466, EC 4.2.3.1). Catalysed by threonine synthase: AQPE_0565.
* L-Threonine <=> Glycine. L-Threonine <=> Glycine + Acetaldehyde (R00751, EC 4.1.2.48). Catalysed by threonine aldolase: AQPE_0952.
* L-Homoserine <=> L-Aspartate 4-semialdehyde. L-Homoserine + NAD+ <=> L-Aspartate 4-semialdehyde + NADH + H+ (R01773, EC 1.1.1.3). Catalysed by bifunctional aspartokinase / homoserine dehydrogenase 1: AQPE_0567.
* L-Homoserine <=> L-Aspartate 4-semialdehyde. L-Homoserine + NADP+ <=> L-Aspartate 4-semialdehyde + NADPH + H+ (R01775, EC 1.1.1.3). Catalysed by bifunctional aspartokinase / homoserine dehydrogenase 1: AQPE_0567.
* L-Homoserine <=> O-Succinyl-L-homoserine. Succinyl-CoA + L-Homoserine <=> CoA + O-Succinyl-L-homoserine (R01777, EC 2.3.1.46). Catalysed by homoserine O-succinyltransferase/O-acetyltransferase: AQPE_4947.
* 4-(4-Deoxy-alpha-D-gluc-4-enuronosyl)-D-galacturonate <=> 5-Dehydro-4-deoxy-D-glucuronate. 4-(4-Deoxy-alpha-D-gluc-4-enuronosyl)-D-galacturonate <=> 2 5-Dehydro-4-deoxy-D-glucuronate (R04382, EC 4.2.2.6). Catalysed by oligogalacturonide lyase: AQPE_4667.
* L-Rhamnose <=> L-Rhamnulose (R02437, EC 5.3.1.14). Catalysed by L-rhamnose isomerase: AQPE_1826.
* L-Rhamnulose <=> L-Rhamnulose 1-phosphate. ATP + L-Rhamnulose <=> ADP + L-Rhamnulose 1-phosphate (R03014, EC 2.7.1.5). Catalysed by rhamnulokinase: AQPE_0574, AQPE_1827.
* L-Rhamnulose 1-phosphate <=> (S)-Lactaldehyde + Glycerone phosphate. L-Rhamnulose 1-phosphate <=> Glycerone phosphate + (S)-Lactaldehyde (R02263, EC 4.1.2.19). Catalysed by rhamnulose-1-phosphate aldolase: AQPE_2947.
* epsilon-Caprolactone <=> 6-Hydroxyhexanoic acid. epsilon-Caprolactone + H2O <=> 6-Hydroxyhexanoic acid (R03751, EC 3.1.1.17). Catalysed by gluconolactonase: AQPE_3770.
* LL-2,6-Diaminoheptanedioate <=> meso-2,6-Diaminoheptanedioate (R02735, EC 5.1.1.7). Catalysed by diaminopimelate epimerase: AQPE_2976.
* meso-2,6-Diaminoheptanedioate <=> L-Lysine. meso-2,6-Diaminoheptanedioate <=> L-Lysine + CO2 (R00451, EC 4.1.1.20). Catalysed by diaminopimelate decarboxylase: AQPE_2977.
* L-Fucose <=> L-Fuculose (R03163, EC 5.3.1.25, 5.3.1.3). Catalysed by L-fucose/D-arabinose isomerase: AQPE_0515.
* D-Allose 6-phosphate <=> D-Allulose 6-phosphate (R09030, EC 5.3.1.6). Catalysed by ribose 5-phosphate isomerase B: AQPE_2297.
* 2-Aminoethylphosphonate <=> Phosphonoacetaldehyde. 2-Aminoethylphosphonate + Pyruvate <=> Phosphonoacetaldehyde + L-Alanine (R04152, EC 2.6.1.37). Catalysed by 2-aminoethylphosphonate-pyruvate transaminase: AQPE_2535.
* O-Phospho-L-serine <=> 3-Phosphonooxypyruvate. O-Phospho-L-serine + 2-Oxoglutarate <=> 3-Phosphonooxypyruvate + L-Glutamate (R04173, EC 2.6.1.52). Catalysed by phosphoserine aminotransferase: AQPE_1117.
* 2,3,4,5-Tetrahydrodipicolinate <=> (2S,4S)-4-Hydroxy-2,3,4,5-tetrahydrodipicolinate. 2,3,4,5-Tetrahydrodipicolinate + NAD+ + H2O <=> (2S,4S)-4-Hydroxy-2,3,4,5-tetrahydrodipicolinate + NADH + H+ (R04198, EC 1.17.1.8). Catalysed by 4-hydroxy-tetrahydrodipicolinate reductase: AQPE_3784.
* 2,3,4,5-Tetrahydrodipicolinate <=> (2S,4S)-4-Hydroxy-2,3,4,5-tetrahydrodipicolinate. 2,3,4,5-Tetrahydrodipicolinate + NADP+ + H2O <=> (2S,4S)-4-Hydroxy-2,3,4,5-tetrahydrodipicolinate + NADPH + H+ (R04199, EC 1.17.1.8). Catalysed by 4-hydroxy-tetrahydrodipicolinate reductase: AQPE_3784.
* N-Succinyl-LL-2,6-diaminoheptanedioate <=> N-Succinyl-2-L-amino-6-oxoheptanedioate. N-Succinyl-LL-2,6-diaminoheptanedioate + 2-Oxoglutarate <=> N-Succinyl-2-L-amino-6-oxoheptanedioate + L-Glutamate (R04475, EC 2.6.1.17). Catalysed by acetylornithine/N-succinyldiaminopimelate aminotransferase: AQPE_0601.
* Chloroacetic acid <=> Glycolate. Chloroacetic acid + H2O <=> Glycolate + Hydrochloric acid (R05287, EC 3.8.1.2). Catalysed by 2-haloacid dehalogenase: AQPE_4929.
* 2-Phenylacetamide <=> Phenylacetic acid. 2-Phenylacetamide + H2O <=> Phenylacetic acid + Ammonia (R02540, EC 3.5.1.4). Catalysed by amidase: AQPE_2082.
* Benzamide <=> Benzoate. Benzamide + H2O <=> Benzoate + Ammonia (R05590, EC 3.5.1.4). Catalysed by amidase: AQPE_2082.
* Trinitrotoluene <=> 4-Hydroxylamino-2,6-dinitrotoluene. Trinitrotoluene + 2 NADPH + 2 H+ <=> 4-Hydroxylamino-2,6-dinitrotoluene + 2 NADP+ + H2O (R08014, EC 1.-.-.-). Catalysed by N-ethylmaleimide reductase: AQPE_1992.
* Trinitrotoluene <=> 4-Hydroxylamino-2,6-dinitrotoluene. Trinitrotoluene + 2 NADH + 2 H+ <=> 4-Hydroxylamino-2,6-dinitrotoluene + 2 NAD+ + H2O (R08017, EC 1.-.-.-). Catalysed by N-ethylmaleimide reductase: AQPE_1992.
* Trinitrotoluene <=> 2-Hydroxylamino-4,6-dinitrotoluene. Trinitrotoluene + 2 NADH + 2 H+ <=> 2-Hydroxylamino-4,6-dinitrotoluene + 2 NAD+ + H2O (R08042, EC 1.-.-.-). Catalysed by N-ethylmaleimide reductase: AQPE_1992.
* 2-Fluorobenzoate <=> 2-Fluorocyclohexadiene-cis,cis-1,2-diol-1-carboxylate. 2-Fluorobenzoate + NADH + H+ + Oxygen <=> 2-Fluorocyclohexadiene-cis,cis-1,2-diol-1-carboxylate + NAD+ (R08100, EC 1.14.12.10). Catalysed by benzoate/toluate 1,2-dioxygenase reductase component: AQPE_1456.
* 2-Fluorobenzoate <=> 6-Fluorocyclohexadiene-cis,cis-1,2-diol-1-carboxylate. 2-Fluorobenzoate + NADH + H+ + Oxygen <=> 6-Fluorocyclohexadiene-cis,cis-1,2-diol-1-carboxylate + NAD+ (R08101, EC 1.14.12.10). Catalysed by benzoate/toluate 1,2-dioxygenase reductase component: AQPE_1456.
* 3-Fluorobenzoate <=> 3-Fluorocyclohexadiene-cis,cis-1,2-diol-1-carboxylate. 3-Fluorobenzoate + NADH + Oxygen + H+ <=> 3-Fluorocyclohexadiene-cis,cis-1,2-diol-1-carboxylate + NAD+ (R08108, EC 1.14.12.10). Catalysed by benzoate/toluate 1,2-dioxygenase reductase component: AQPE_1456.
* 3-Fluorobenzoate <=> 5-Fluorocyclohexadiene-cis,cis-1,2-diol-1-carboxylate. 3-Fluorobenzoate + NADH + H+ + Oxygen <=> 5-Fluorocyclohexadiene-cis,cis-1,2-diol-1-carboxylate + NAD+ (R08109, EC 1.14.12.10). Catalysed by benzoate/toluate 1,2-dioxygenase reductase component: AQPE_1456.
* 4-Fluorobenzoate <=> 4-Fluorocyclohexadiene-cis,cis-1,2-diol-1-carboxylate. 4-Fluorobenzoate + NADH + H+ + Oxygen <=> 4-Fluorocyclohexadiene-cis,cis-1,2-diol-1-carboxylate + NAD+ (R08110, EC 1.14.12.10). Catalysed by benzoate/toluate 1,2-dioxygenase reductase component: AQPE_1456.

Other genes on the map:
* AQPE_0550: 4-deoxy-L-threo-5-hexosulose-uronate ketol-isomerase [K01815; EC 5.3.1.17]
* AQPE_0491: pectin degradation protein KdgF [K26933; EC 4.2.99.25]
* AQPE_3240: cupin 2 conserved barrel domain protein [K26933; EC 4.2.99.25]
* AQPE_1487: L-fucose mutarotase, type 2 [K29028; EC 5.1.3.29]

This pathway is Microbial metabolism in diverse environments - Aquipluma nitroreducens.
KEGG pathway anf01120

Modules complete in this genome:
* Pentose phosphate pathway (Pentose phosphate cycle) (M00004)
* Pentose phosphate pathway, oxidative phase, glucose-6P => ribulose-5P (M00006)
* Pentose phosphate pathway, non-oxidative phase, fructose-6P => ribose-5P (M00007)
* Assimilatory sulfate reduction, sulfate => H2S (M00176)
* Galacturonate degradation, bacteria, galacturonate => pyruvate + glyceraldehyde-3P (M00631)
* Phosphate acetyltransferase-acetate kinase pathway, acetyl-CoA => acetate (M00579)
* CAM (Crassulacean acid metabolism), dark (M00168)
* CAM (Crassulacean acid metabolism), light (M00169)
